2014_05_23_model (marichards/methanococcus): Riboflavin metabolism
Organism: an organism or community that the file does not name
9 reactions and 4 genes.
The model file names no subsystems; reactions are grouped by the subsystem or pathway that their identifiers have in BiGG, VMH, KEGG or MetaCyc, so a group may be only a fragment of its pathway.

1. 5-amino-6-(5-phosphoribitylamino)uracil:NADP+ 1'-oxidoreductase (rxn02474_c0), EC 1.1.1.193
   NADP + 5-Amino-6-5-phosphoribitylaminouracil <=> H + NADPH + 5-Amino-6-5-phosphoribosylaminouracil  (cytosol)
   Genes: mmp1348

2. 3,4-Dihydroxy-2-butanone 4-phosphate synthase (rxn05040_c0), EC 4.1.99.12
   D-Ribulose5-phosphate => H + Formate + 3-4-dihydroxy-2-butanone4-phosphate  (cytosol)
   Genes: mmp0183

3. 6,7-Dimethyl-8-(1-D-ribityl)lumazine:6,7-dimethyl-8-(1-D-ribityl) (rxn03080_c0), EC 2.5.1.78
   4-1-D-Ribitylamino-5-aminouracil + 3-4-dihydroxy-2-butanone4-phosphate <=> H + 2 H2O + Phosphate + 6-7-Dimethyl-8-1-D-ribityllumazine  (cytosol)
   Genes: mmp0050

4. 6,7-Dimethyl-8-(1-D-ribityl)lumazine:6,7-dimethyl-8-(1-D-ribityl) (rxn00048_c0), EC 2.5.1.9
   2 6-7-Dimethyl-8-1-D-ribityllumazine => 4-1-D-Ribitylamino-5-aminouracil + Riboflavin  (cytosol)
   Genes: mmp0180

5. ATP:riboflavin 5'-phosphotransferase (rxn00392_c0), EC 2.7.1.26
   Riboflavin + ATP => ADP + FMN  (cytosol)

6. ATP:FMN adenylyltransferase (rxn00122_c0), EC 2.7.7.2
   ATP + FMN => PPi + FAD  (cytosol)

7. GTP 7,8-8,9-dihydrolase (pyrophosphate-forming) (rxn00300_c0), EC 3.5.4.25
   3 H2O + GTP => H + Formate + PPi + 2_5-Diamino-6-5'-phosphoribosylamino-4-pyrimidineone  (cytosol)
   Genes: mmp0183

8. 2,5-Diamino-6-hydroxy-4-(5-phosphoribosylamino)-pyrimidine (rxn02475_c0), EC 3.5.4.26
   H + H2O + 2_5-Diamino-6-5'-phosphoribosylamino-4-pyrimidineone => NH3 + 5-Amino-6-5-phosphoribosylaminouracil  (cytosol)
   Genes: mmp1348

9. pyrimidine phosphatase (rxn05039_c0), EC 3.1.3.-, 3.1.3.104
   H2O + 5-Amino-6-5-phosphoribitylaminouracil => H + Phosphate + 4-1-D-Ribitylamino-5-aminouracil  (cytosol)